De Novo Triacylglycerol Biosynthesis TG(16:0/16:1(9Z)/18:1(11Z)) (SMP0095955, PW096978)

Organism: Drosophila melanogaster
Category: Metabolic

Description
A triglyceride (TG, triacylglycerol, TAG, or triacylglyceride) is an ester derived from glycerol and three fatty acids. Triglycerides are the main constituents of body fat in humans and other animals, as well as vegetable fat (Wikipedia). De novo biosynthesis of triglycerides is also known as the phosphatidic acid pathway. All membrane-localized enzymes are coloured dark green in the image. First, dihydroxyacetone phosphate (or glycerone phosphate) from glycolysis is used by the cytoplasmic enzyme glycerol-3-phosphate dehydrogenase [NAD(+)] to synthesize sn-glycerol 3-phosphate. Second, the mitochondrial outer membrane enzyme glycerol-3-phosphate acyltransferase esterifies an acyl-group to the sn-1 position of sn-glycerol 3-phosphate to form 1-acyl-sn-glycerol 3-phosphate (lysophosphatidic acid or LPA). The next three steps are localized to the endoplasmic reticulum membrane. The enzyme 1-acyl-sn-glycerol-3-phosphate acyltransferase converts LPA into phosphatidic acid (1,2-diacyl-sn-glycerol 3-phosphate) by esterifying an acyl-group to the sn-2 position of the glycerol backbone. Next, phosphatidate phosphatase catalyzes the conversion of phosphatidic acid into diacylglycerol. Last, the enzyme diacylglycerol O-acyltransferase synthesizes triacylglycerol from diacylglycerol and a fatty acyl-CoA.

Steps
1. NADH + Dihydroxyacetone phosphate + Hydrogen Ion => NAD + Glycerol 3-phosphate; catalyst: Glycerol-3-phosphate dehydrogenase [NAD(+)], cytoplasmic (Gpdh)
2. Palmityl-CoA + Glycerol 3-phosphate => Coenzyme A + LPA(16:0/0:0); catalyst: BcDNA.GH07066 (mino)
3. Transport: LPA(16:0/0:0) [Mitochondrial Outer Membrane] => LPA(16:0/0:0) [Endoplasmic Reticulum Membrane]
4. LPA(16:0/0:0) + Palmitoleyl-CoA => Coenzyme A + PA(16:0/16:1(9Z)); catalyst: 1-acyl-sn-glycerol-3-phosphate acyltransferase (Agpat1)
5. Water + PA(16:0/16:1(9Z)) => DG(16:0/16:1(9Z)/0:0) + Phosphate; catalyst: Phosphatidate phosphatase (wun)
6. DG(16:0/16:1(9Z)/0:0) + cis-Vaccenoyl-CoA => Coenzyme A + TG(16:0/16:1(9Z)/18:1(11Z)); catalyst: O-acyltransferase (CG8112)

Linked pathways
Glycolysis via Dihydroxyacetone phosphate

Proteins
Putative phosphatidate phosphatase (wun, Q9V576); BcDNA.GH07066 (mino, Q9Y137); O-acyltransferase (CG8112, Q8MYW9); 1-acyl-sn-glycerol-3-phosphate acyltransferase (Agpat1, Q9VYJ4); Glycerol-3-phosphate dehydrogenase [NAD(+)], cytoplasmic (Gpdh, Q9VML0)

Metabolites
Coenzyme A; DG(16:0/16:1(9Z)/0:0); Dihydroxyacetone phosphate; Glycerol 3-phosphate; Hydrogen Ion; LPA(16:0/0:0); NAD; NADH; PA(16:0/16:1(9Z)); Palmitoleyl-CoA; Palmityl-CoA; Phosphate; TG(16:0/16:1(9Z)/18:1(11Z)); Water; cis-Vaccenoyl-CoA